Pathway: RNA polymerase - Burkholderia pseudomallei NCTC 13179
KEGG pathway bpk03020
Organism: Burkholderia pseudomallei NCTC 13179 (Prokaryotes > Bacteria > Betaproteobacteria > Burkholderia)
Derived from the reference map by orthology, which does not show that the pathway is active here.
Class: Genetic Information Processing > Transcription

Genes
rpoB (BBK_1653): rpoB: DNA-directed RNA polymerase, beta subunit [K03043; EC 2.7.7.6]
rpoC (BBK_1654): DNA-directed RNA polymerase, beta' subunit [K03046; EC 2.7.7.6]
rpoA (BBK_1687): rpoA: DNA-directed RNA polymerase, alpha subunit [K03040; EC 2.7.7.6]
rpoZ (BBK_2374): rpoZ: DNA-directed RNA polymerase, omega subunit [K03060; EC 2.7.7.6]
